Fatty acid biosynthesis in an organism or community that the file does not name
Subsystem of model_PCC7942_3HPP_SER_DEL_SOLARIS (yazid-hoblos/SOLARIS), a genome-scale metabolic model of an organism or community that the file does not name. It holds 4 reactions and 4 genes.
The model file names no subsystems; reactions are grouped by the subsystem or pathway that their identifiers have in BiGG, VMH, KEGG or MetaCyc, so a group may be only a fragment of its pathway.

- (R)-3-Hydroxybutanoyl-[acyl-carrier protein] <-> But-2-enoyl-[acyl-carrier protein] + H2O in the cytosol. 3-hydroxyacyl-[acyl-carrier-protein] dehydratase (n-C4:0), encoded by SYNPCC7942_RS04785.
- (R)-3-Hydroxybutanoyl-[acyl-carrier protein] + NADP+ <-> Acetoacetyl-ACP + H+ + NADPH in the cytosol. 3-oxoacyl-[acyl-carrier-protein] reductase (n-C4:0), encoded by SYNPCC7942_RS03505.
- H+ + NADPH + Octadecanoyl-ACP (n-C18:0ACP) -> Acyl carrier protein + NADP+ + Octadecanal in the cytosol. Aldehyde reductase octadecanal NADP, encoded by SYNPCC7942_RS08140.
- H+ + 2 NADPH + O2 + Octadecanal -> Formate + H2O + Heptadecane + 2 NADP+ in the cytosol. Aldehyde decarbonylase- C17 forming, encoded by SYNPCC7942_RS08135.